One subsystem of REL (aakashsur/AG3C), a genome-scale metabolic model of Escherichia coli str. K-12 substr. MG1655: 105 reactions and 74 genes.

1. silver transport out via proton antiport
   silver [cytosol] + H+ [extraorganism] => H+ [cytosol] + silver [extraorganism]
   Genes: cusB [b0574] and cusC [b0572] and cusA [b0575] and cusF [b0573]

2. aerobactin reductase
   Flavin adenine dinucleotide reduced + 2 Aerobactin => 2 H+ + Flavin adenine dinucleotide oxidized + 2 aerobactin minus Fe3 + 2 Fe2+  (cytosol)

3. aerobactin secretion (to periplasm)
   aerobactin minus Fe3 [cytosol] + H+ [periplasm] => aerobactin minus Fe3 [periplasm] + H+ [cytosol]

4. iron (Fe+2) transport out via proton antiport (periplasm)
   H+ [periplasm] + Fe2+ [cytosol] => Fe2+ [periplasm] + H+ [cytosol]
   Genes: fieF [b3915]

5. iron (II) transport via ABC system (periplasm)
   H2O [cytosol] + Fe2+ [periplasm] + ATP [cytosol] => ADP [cytosol] + Phosphate [cytosol] + H+ [cytosol] + Fe2+ [cytosol]
   Genes: feoB [b3409]

6. iron (II) transport in via proton symport (periplasm)
   H+ [periplasm] + Fe2+ [periplasm] => Fe2+ [cytosol] + H+ [cytosol]
   Genes: mntH [b2392]

7. iron (+2) transport in via permease (no H+)
   Fe2+ [periplasm] => Fe2+ [cytosol]
   Genes: zupT [b3040]

8. ferroxidase, EC 1.16.3.1
   O2 + 4 Fe2+ + 4 H+ => 4 Fe3+ + 2 H2O  (periplasm)
   Genes: cueO [b0123]

9. iron (III) transport via ABC system (periplasm to cytoplasm), EC 3.6.3.30
   Fe3+ [periplasm] + H2O [cytosol] + ATP [cytosol] => H+ [cytosol] + ADP [cytosol] + Phosphate [cytosol] + Fe3+ [cytosol]

10. aerobactin reductase
   2 Aerobactin + Reduced FMN => FMN + 2 Fe2+ + 2 aerobactin minus Fe3 + 2 H+  (cytosol)

11. aerobactin reductase
   Reduced riboflavin + 2 Aerobactin => 2 Fe2+ + 2 aerobactin minus Fe3 + Riboflavin + 2 H+  (cytosol)

12. aerobactin Fe-loading reaction (spontaneous)
   Fe3+ + aerobactin minus Fe3 => Aerobactin  (extraorganism)
   Genes: none (spontaneous)

13. arsenate reductase, EC 1.20.4.1
   2 Reduced glutathione + arsenate => H2O + Oxidized glutathione + arsenite  (cytosol)
   Genes: (arsC [b3503]) and (grxB [b1064])

14. calcium (Ca+2) transport out via proton antiport (periplasm)
   H+ [periplasm] + Calcium [cytosol] => Calcium [periplasm] + H+ [cytosol]
   Genes: chaA [b1216]

15. calcium / sodium antiporter (1:1)
   Sodium [periplasm] + Calcium [cytosol] <=> Calcium [periplasm] + Sodium [cytosol]
   Genes: yrbG [b3196]

16. chloride transport out via proton antiport (2:1) (periplasm)
   H+ [cytosol] + 2 Chloride [periplasm] => 2 Chloride [cytosol] + H+ [periplasm]
   Genes: (clcB [b1592]) or (clcA [b0155])

17. coprogen(Fe(III)) reductase
   2 coprogen + Flavin adenine dinucleotide reduced => 2 H+ + Flavin adenine dinucleotide oxidized + 2 Fe2+ + 2 coprogen unloaded (no Fe(III))  (cytosol)

18. coprogen unloaded secretion
   coprogen unloaded (no Fe(III)) [cytosol] + H+ [periplasm] => coprogen unloaded (no Fe(III)) [periplasm] + H+ [cytosol]

19. coprogen unloaded secretion (extracellular)
   coprogen unloaded (no Fe(III)) [periplasm] + H+ [periplasm] => coprogen unloaded (no Fe(III)) [extraorganism] + H+ [cytosol]

20. coprogen Fe-loading reaction (spontaneaous)
   Fe3+ + coprogen unloaded (no Fe(III)) => coprogen  (extraorganism)
   Genes: none (spontaneous)

21. coprogen(Fe(III)) reductase
   Reduced FMN + 2 coprogen => FMN + 2 H+ + 2 coprogen unloaded (no Fe(III)) + 2 Fe2+  (cytosol)

22. coprogen(Fe(III)) reductase
   Reduced riboflavin + 2 coprogen => 2 Fe2+ + 2 coprogen unloaded (no Fe(III)) + Riboflavin + 2 H+  (cytosol)

23. Copper (Cu +1) ABC transporter (periplasm), EC 3.6.3.54
   H2O [cytosol] + ATP [cytosol] + Cu+ [cytosol] => ADP [cytosol] + Phosphate [cytosol] + Cu+ [periplasm] + H+ [cytosol]
   Genes: copA [b0484]

24. Cuprous Oxidase (Cu+1), EC 1.16.3
   4 H+ + O2 + 4 Cu+ => 2 H2O + 4 Cu2+  (periplasm)
   Genes: cueO [b0123]

25. copper transport in via permease (no H+)
   Cu2+ [periplasm] => Cu2+ [cytosol]
   Genes: zupT [b3040]

26. Copper (Cu+2) ABC transporter (periplasm), EC 3.6.3, 3.6.3.4
   H2O [cytosol] + Cu2+ [cytosol] + ATP [cytosol] => ADP [cytosol] + Phosphate [cytosol] + H+ [cytosol] + Cu2+ [periplasm]
   Genes: zntA [b3469]

27. Cyanide sulfurtransferase (periplasmic), EC 2.8.1.1
   Hydrogen cyanide + Thiosulfate => Sulfite + Thiocyanate + H+  (periplasm)
   Genes: pspE [b1308]

28. FMNH2-dependent monooxygenase, EC 1.14.14.5
   Isethionic acid + Reduced FMN + O2 => H2O + FMN + H+ + Sulfite + Glycolaldehyde  (cytosol)
   Genes: ssuD [b0935]

29. FMNH2-dependent monooxygenase (methanesulfonate), EC 1.14.14.34, 1.14.14.5, 1.14.14.
   methanesulfonate + Reduced FMN + O2 => FMN + H2O + Formaldehyde + Sulfite + H+  (cytosol)
   Genes: ssuD [b0935]

30. FMNH2-dependent monooxygenase (ethanesulfonate)
   O2 + ethanesulfonate + Reduced FMN => FMN + Acetaldehyde + Sulfite + H2O + H+  (cytosol)
   Genes: ssuD [b0935]

31. FMNH2-dependent monooxygenase (butanesulfonate), EC 1.14.14.5
   O2 + Reduced FMN + butanesulfonate => H2O + FMN + Butanal + Sulfite + H+  (cytosol)
   Genes: ssuD [b0935]

32. FMNH2-dependent monooxygenase (sulfoacetate)
   sulfoacetate + O2 + Reduced FMN => H2O + H+ + FMN + Sulfite + Glyoxylate  (cytosol)
   Genes: ssuD [b0935]

33. iron transport from ferric-dicitrate via ABC system (periplasm)
   H2O [cytosol] + Fe(III)dicitrate [periplasm] + ATP [cytosol] => H+ [cytosol] + Phosphate [cytosol] + 2 Citrate [cytosol] + ADP [cytosol] + Fe3+ [cytosol]
   Genes: (fecC [b4289]) and (fecD [b4288]) and (fecB [b4290]) and (fecE [b4287])

34. ferric 2,3-dihydroxybenzoylserine transport via ABC system (periplasm)
   H2O [cytosol] + ferric 2,3-dihydroxybenzoylserine [periplasm] + ATP [cytosol] => Phosphate [cytosol] + H+ [cytosol] + ADP [cytosol] + ferric 2,3-dihydroxybenzoylserine [cytosol]
   Genes: (fepD [b0590]) and (fepG [b0589]) and (fepC [b0588]) and (fepB [b0592])

35. release of Fe(III) from ferric 2,3-dihydroxybenzoylserine
   ferric 2,3-dihydroxybenzoylserine => 2,3-dihydroxybenzoylserine + Fe3+  (cytosol)

36. ferric-dicitrate transport via ABC system (periplasm)
   H2O [cytosol] + ATP [cytosol] + Fe(III)hydroxamate [periplasm] => ADP [cytosol] + Phosphate [cytosol] + Fe(III)hydroxamate [cytosol] + H+ [cytosol]
   Genes: (fhuB [b0153]) and (fhuD [b0152]) and (fhuC [b0151])

37. Fe(III)hydroxamate reductase
   2 Fe(III)hydroxamate + Flavin adenine dinucleotide reduced => 2 Fe2+ + Flavin adenine dinucleotide oxidized + 2 Fe(III)hydoxamate, unloaded + 2 H+  (cytosol)

38. Fe(III)hydroxamate unloaded secretion
   Fe(III)hydoxamate, unloaded [cytosol] + H+ [periplasm] => Fe(III)hydoxamate, unloaded [periplasm] + H+ [cytosol]

39. Fe(III)hydroxamate unloaded secretion (extracellular)
   Fe(III)hydoxamate, unloaded [periplasm] + H+ [periplasm] => Fe(III)hydoxamate, unloaded [extraorganism] + H+ [cytosol]

40. Fe(III) hydroxamate Fe-loading reaction (spontaneaous)
   Fe3+ + Fe(III)hydoxamate, unloaded => Fe(III)hydroxamate  (extraorganism)
   Genes: none (spontaneous)

41. Fe(III)hydroxamate reductase
   2 Fe(III)hydroxamate + Reduced FMN => FMN + 2 Fe(III)hydoxamate, unloaded + 2 Fe2+ + 2 H+  (cytosol)

42. Fe(III)hydroxamate reductase
   2 Fe(III)hydroxamate + Reduced riboflavin => 2 Fe(III)hydoxamate, unloaded + 2 H+ + Riboflavin + 2 Fe2+  (cytosol)

43. ferrichrome transport via ABC system (periplasm), EC 3.6.3.34
   Ferrichrome [periplasm] + H2O [cytosol] + ATP [cytosol] => ADP [cytosol] + Phosphate [cytosol] + H+ [cytosol] + Ferrichrome [cytosol]
   Genes: (fhuD [b0152]) and (fhuB [b0153]) and (fhuC [b0151])

44. Ferrichrome reductase
   2 Ferrichrome + Flavin adenine dinucleotide reduced => 2 H+ + 2 Ferrichrome minus Fe(III) + Flavin adenine dinucleotide oxidized + 2 Fe2+  (cytosol)

45. ferrichrome (minus Fe) secretion (to periplasm)
   Ferrichrome minus Fe(III) [cytosol] + H+ [periplasm] => Ferrichrome minus Fe(III) [periplasm] + H+ [cytosol]

46. ferrichrome (minus Fe) secretion (to extracellular)
   Ferrichrome minus Fe(III) [periplasm] + H+ [periplasm] => Ferrichrome minus Fe(III) [extraorganism] + H+ [cytosol]

47. ferrichrome Fe(III)-loading reaction (spontaneous)
   Ferrichrome minus Fe(III) + Fe3+ => Ferrichrome  (extraorganism)
   Genes: none (spontaneous)

48. Ferrichrome reductase
   Reduced FMN + 2 Ferrichrome => FMN + 2 Ferrichrome minus Fe(III) + 2 Fe2+ + 2 H+  (cytosol)

49. Ferrichrome reductase
   2 Ferrichrome + Reduced riboflavin => 2 Fe2+ + 2 H+ + Riboflavin + 2 Ferrichrome minus Fe(III)  (cytosol)

50. Fe-enterobactin transport via ABC system (periplasm), EC 3.6.3.34
   H2O [cytosol] + ATP [cytosol] + Fe-enterobactin [periplasm] => H+ [cytosol] + ADP [cytosol] + Phosphate [cytosol] + Fe-enterobactin [cytosol]
   Genes: (fepD [b0590]) and (fepG [b0589]) and (fepC [b0588]) and (fepB [b0592])

51. Enterochelin Esterase (Fe containing)
   3 H2O + Fe-enterobactin => Fe3+ + 3 2,3-dihydroxybenzoylserine + 3 H+  (cytosol)
   Genes: fes [b0585]

52. Fe-enterobactin reduction (Fe(III)-unloading)
   2 Fe-enterobactin + Flavin adenine dinucleotide reduced => 2 H+ + 2 Enterochelin + 2 Fe2+ + Flavin adenine dinucleotide oxidized  (cytosol)

53. Enterochelin Esterase, EC 3.1.1
   3 H2O + Enterochelin => 3 2,3-dihydroxybenzoylserine + 3 H+  (cytosol)
   Genes: fes [b0585]

54. Fe-enterobactin reduction (Fe(III)-unloading)
   2 Fe-enterobactin + Reduced FMN => FMN + 2 Enterochelin + 2 H+ + 2 Fe2+  (cytosol)

55. Fe-enterobactin reduction (Fe(III)-unloading)
   2 Fe-enterobactin + Reduced riboflavin => Riboflavin + 2 Enterochelin + 2 Fe2+ + 2 H+  (cytosol)

56. enterochelin transport (secretion periplasm)
   H+ [periplasm] + Enterochelin [periplasm] => H+ [cytosol] + Enterochelin [extraorganism]

57. enterobactin Fe(III) binding (spontaneous)
   Fe3+ + Enterochelin => Fe-enterobactin  (extraorganism)
   Genes: none (spontaneous)

58. ferroxamine transport via ABC system (periplasm)
   H2O [cytosol] + ferroxamine [periplasm] + ATP [cytosol] => ferroxamine [cytosol] + ADP [cytosol] + Phosphate [cytosol] + H+ [cytosol]
   Genes: (fhuB [b0153]) and (fhuD [b0152]) and (fhuC [b0151])

59. ferroxamine reductase
   2 ferroxamine + Flavin adenine dinucleotide reduced => 2 ferroxamine minus Fe(3) + Flavin adenine dinucleotide oxidized + 2 H+ + 2 Fe2+  (cytosol)

60. ferroxamine (minus Fe3) secretion (to periplasm)
   ferroxamine minus Fe(3) [cytosol] + H+ [periplasm] => ferroxamine minus Fe(3) [periplasm] + H+ [cytosol]

61. ferroxamine (minus Fe3) secretion (to extracellular)
   ferroxamine minus Fe(3) [periplasm] + H+ [periplasm] => H+ [cytosol] + ferroxamine minus Fe(3) [extraorganism]

62. ferroxamine Fe3-loading reaction (spontaneous)
   Fe3+ + ferroxamine minus Fe(3) => ferroxamine  (extraorganism)
   Genes: none (spontaneous)

63. ferroxamine reductase
   2 ferroxamine + Reduced FMN => FMN + 2 H+ + 2 Fe2+ + 2 ferroxamine minus Fe(3)  (cytosol)

64. ferroxamine reductase
   2 ferroxamine + Reduced riboflavin => 2 ferroxamine minus Fe(3) + 2 H+ + Riboflavin + 2 Fe2+  (cytosol)

65. Hydrogen sulfide oxidation
   2 O2 + Hydrogen sulfide => Sulfate + 2 H+  (cytosol)

66. Mercury (Hg+2) ABC transporter (periplasm)
   Hg2+ [cytosol] + H2O [cytosol] + ATP [cytosol] => ADP [cytosol] + Hg2+ [periplasm] + Phosphate [cytosol] + H+ [cytosol]
   Genes: zntA [b3469]

67. mercury (Hg+2) transport out via proton antiport (periplasm)
   Hg2+ [cytosol] + H+ [periplasm] => Hg2+ [periplasm] + H+ [cytosol]
   Genes: fieF [b3915]

68. magnesium (Mg+2) transport in/out via proton antiport (periplasm)
   magnesium [periplasm] + 2 H+ [cytosol] <=> magnesium [cytosol] + 2 H+ [periplasm]

69. magnesium (+2) transport in via diffusion
   magnesium [periplasm] => magnesium [cytosol]
   Genes: corA [b3816]

70. Magnesium (Mg+2) ABC transporter (ubtake, periplasm), EC 3.6.3.2
   H2O [cytosol] + magnesium [periplasm] + ATP [cytosol] => ADP [cytosol] + Phosphate [cytosol] + magnesium [cytosol] + H+ [cytosol]
   Genes: mgtA [b4242]

71. molybdate transport via ABC system (periplasm), EC 3.6.3.29
   Molybdate [periplasm] + ATP [cytosol] + H2O [cytosol] => ADP [cytosol] + Phosphate [cytosol] + Molybdate [cytosol] + H+ [cytosol]
   Genes: (cysA [b2422]) and (cysP [b2425]) and (cysW [b2423]) and (cysU [b2424]) or (cysA [b2422]) and (cysW [b2423]) and (sbp [b3917]) and (cysU [b2424]) or (modB [b0764]) and (modA [b0763]) and (modC [b0765])

72. nitrious oxide transport (diffusion)
   Nitrous oxide [periplasm] <=> Nitrous oxide [cytosol]
   Genes: none (spontaneous)

73. sodium proton antiporter (H:NA is 1.5) (periplasm)
   3 H+ [periplasm] + 2 Sodium [cytosol] => 2 Sodium [periplasm] + 3 H+ [cytosol]
   Genes: nhaB [b1186]

74. sodium proton antiporter (H:NA is 2) (periplasm)
   Sodium [cytosol] + 2 H+ [periplasm] => Sodium [periplasm] + 2 H+ [cytosol]
   Genes: nhaA [b0019]

75. sodium transport out via proton antiport (cytoplasm to periplasm)
   H+ [periplasm] + Sodium [cytosol] => Sodium [periplasm] + H+ [cytosol]
   Genes: (mdfA [b0842]) or (chaA [b1216])

76. ammonia reversible transport (periplasm)
   Ammonium [periplasm] <=> Ammonium [cytosol]
   Genes: (amtB [b0451]) or (spontaneous)

77. NO transport (diffusion)
   Nitric oxide [periplasm] <=> Nitric oxide [cytosol]
   Genes: none (spontaneous)

78. o2 transport via diffusion (periplasm)
   O2 [periplasm] <=> O2 [cytosol]
   Genes: none (spontaneous)

79. phosphate reversible transport via symport (periplasm)
   Phosphate [periplasm] + H+ [periplasm] <=> Phosphate [cytosol] + H+ [cytosol]
   Genes: (pitA [b3493]) or (pitB [b2987])

80. phosphate transport via ABC system (uptake, periplasm), EC 3.6.3.27
   H2O [cytosol] + Phosphate [periplasm] + ATP [cytosol] => ADP [cytosol] + 2 Phosphate [cytosol] + H+ [cytosol]
   Genes: (pstB [b3725]) and (pstC [b3727]) and (pstA [b3726]) and (pstS [b3728])

81. SO2 transport via diffusion (periplasm)
   sulfur dioxide [periplasm] <=> sulfur dioxide [cytosol]
   Genes: none (spontaneous)

82. sulfate transport via ABC system (periplasm), EC 3.6.3.25
   H2O [cytosol] + ATP [cytosol] + Sulfate [periplasm] => ADP [cytosol] + Phosphate [cytosol] + H+ [cytosol] + Sulfate [cytosol]
   Genes: (cysA [b2422]) and (cysW [b2423]) and (sbp [b3917]) and (cysU [b2424]) or (cysP [b2425]) and (cysA [b2422]) and (cysW [b2423]) and (cysU [b2424]) or (modB [b0764]) and (modA [b0763]) and (modC [b0765])

83. thiosulfate transport via ABC system (periplasm), EC 3.6.3.25
   H2O [cytosol] + Thiosulfate [periplasm] + ATP [cytosol] => Thiosulfate [cytosol] + ADP [cytosol] + Phosphate [cytosol] + H+ [cytosol]
   Genes: (cysP [b2425]) and (cysA [b2422]) and (cysW [b2423]) and (cysU [b2424]) or (cysA [b2422]) and (cysW [b2423]) and (sbp [b3917]) and (cysU [b2424])

84. tungstate transport via ABC system (periplasm), EC 3.6.3.55
   H2O [cytosol] + tungstate [periplasm] + ATP [cytosol] => tungstate [cytosol] + ADP [cytosol] + Phosphate [cytosol] + H+ [cytosol]
   Genes: (modB [b0764]) and (modA [b0763]) and (modC [b0765])

85. Cadmium (Cd+2) ABC transporter (periplasm), EC 3.6.3.3, 3.6.3.46
   H2O [cytosol] + Cadmium [cytosol] + ATP [cytosol] => ADP [cytosol] + Cadmium [periplasm] + Phosphate [cytosol] + H+ [cytosol]
   Genes: zntA [b3469]

86. cadmium (+2) transport in via permease (no H+)
   Cadmium [periplasm] => Cadmium [cytosol]
   Genes: zupT [b3040]

87. cadmium (Cd+2) transport out via proton antiport (periplasm)
   Cadmium [cytosol] + H+ [periplasm] => Cadmium [periplasm] + H+ [cytosol]
   Genes: (zitB [b0752]) or (fieF [b3915])

88. Cobalt (Co+2) ABC transporter (periplasm)
   H2O [cytosol] + ATP [cytosol] + Co2+ [cytosol] => ADP [cytosol] + Phosphate [cytosol] + H+ [cytosol] + Co2+ [periplasm]
   Genes: zntA [b3469]

89. cobalt transport in via permease (no H+)
   Co2+ [periplasm] => Co2+ [cytosol]
   Genes: (zupT [b3040]) or (corA [b3816])

90. cobalt (Co+2) transport out via proton antiport (periplasm)
   Co2+ [cytosol] + H+ [periplasm] => H+ [cytosol] + Co2+ [periplasm]
   Genes: (fieF [b3915]) or (zitB [b0752])

91. Potassium ABC transporter (periplasm), EC 3.6.3.10, 3.6.3.12
   H2O [cytosol] + potassium [periplasm] + ATP [cytosol] => Phosphate [cytosol] + ADP [cytosol] + potassium [cytosol] + H+ [cytosol]
   Genes: (kdpA [b0698]) and (kdpC [b0696]) and (kdpB [b0697])

92. potassium transport out via proton antiport (periplasm)
   H+ [periplasm] + potassium [cytosol] => H+ [cytosol] + potassium [periplasm]
   Genes: (kefC [b0047]) or (kefB [b3350]) or (mdfA [b0842]) or (chaA [b1216])

93. potassium transport in via proton symport (periplasm)
   H+ [periplasm] + potassium [periplasm] => potassium [cytosol] + H+ [cytosol]
   Genes: (kup [b3747]) or (kch [b1250]) or (sapD [b1291]) and (trkA [b3290]) and (trkH [b3849]) or (sapD [b1291]) and (trkA [b3290]) and (trkG [b1363])

94. manganese (Mn+2) transport out via proton antiport (periplasm)
   Mn2+ [cytosol] + H+ [periplasm] => Mn2+ [periplasm] + H+ [cytosol]
   Genes: (fieF [b3915]) or (zitB [b0752])

95. manganese transport in via permease (no H+)
   Mn2+ [periplasm] => Mn2+ [cytosol]
   Genes: zupT [b3040]

96. Nickle (Ni+2) ABC transporter (periplasm), EC 3.6.3.24
   H2O [cytosol] + ATP [cytosol] + nickel [cytosol] => nickel [periplasm] + ADP [cytosol] + Phosphate [cytosol] + H+ [cytosol]
   Genes: zntA [b3469]

97. nickel (+2) transport in via permease (no H+)
   nickel [periplasm] => nickel [cytosol]
   Genes: corA [b3816]

98. nickle (Ni+2) transport out via proton antiport (periplasm)
   H+ [periplasm] + nickel [cytosol] => nickel [periplasm] + H+ [cytosol]
   Genes: (fieF [b3915]) or (zitB [b0752])

99. nickel transport via ABC system (uptake, periplasm), EC 3.6.3.24
   nickel [periplasm] + H2O [cytosol] + ATP [cytosol] => nickel [cytosol] + ADP [cytosol] + Phosphate [cytosol] + H+ [cytosol]
   Genes: (mgtA [b4242]) or (nikD [b3479]) and (nikA [b3476]) and (nikC [b3478]) and (nikB [b3477]) and (nikE [b3480])

100. nitrite transport in via proton symport, reversible (periplasm)
   H+ [periplasm] + Nitrite [periplasm] <=> Nitrite [cytosol] + H+ [cytosol]
   Genes: (nirC [b3367]) or (narK [b1223])

101. nitrate transport in via nitrite antiport (periplasm)
   Nitrite [cytosol] + Nitrate [periplasm] => Nitrate [cytosol] + Nitrite [periplasm]
   Genes: (narU [b1469]) or (narK [b1223])

102. Zinc (Zn+2) ABC transporter, efflux (periplasm), EC 3.6.3.5
   H2O [cytosol] + Zinc [cytosol] + ATP [cytosol] => Phosphate [cytosol] + ADP [cytosol] + Zinc [periplasm] + H+ [cytosol]
   Genes: zntA [b3469]

103. zinc transport in via permease (no H+)
   Zinc [periplasm] => Zinc [cytosol]
   Genes: zupT [b3040]

104. zinc (Zn+2) transport out via proton antiport (periplasm)
   H+ [periplasm] + Zinc [cytosol] => H+ [cytosol] + Zinc [periplasm]
   Genes: (zitB [b0752]) or (fieF [b3915])

105. zinc (Zn+2) transport via ABC system (periplasm), EC 3.6.3.5
   H2O [cytosol] + ATP [cytosol] + Zinc [periplasm] => ADP [cytosol] + Zinc [cytosol] + Phosphate [cytosol] + H+ [cytosol]
   Genes: (znuA [b1857]) and (znuC [b1858]) and (znuB [b1859])

Subsystem: Inorganic Ion Transport and Metabolism